Lactobacillus rhamnosus strain Lrh11 (Tjmoutinho/Lactobacillus): Reactions with no subsystem (part 1 of 2)
Organism: Lacticaseibacillus rhamnosus
298 reactions and 220 genes.

1. N-Acyl-L-aspartate amidohydrolase, EC 3.5.1.15
   H2O + N-Acyl-L-aspartate <-> L-Aspartate + Carboxylic acid  (cytosol)
   Genes: 47715_._148_._peg_._1633

2. aminopeptidase, EC 3.4.13.18
   H2O + gly-asp-L <-> Glycine + L-Aspartate  (cytosol)
   Genes: 47715_._148_._peg_._1082 or (47715_._148_._peg_._1400 or 47715_._148_._peg_._874)

3. Gly-Phe aminopeptidase, EC 3.4.11.2
   H2O + Gly-Phe <-> Glycine + L-Phenylalanine  (cytosol)
   Genes: 47715_._148_._peg_._1082 or (47715_._148_._peg_._1400 or 47715_._148_._peg_._874)

4. aminopeptidase, EC 3.4.13.18
   H2O + L-alanylglycine <-> Glycine + L-Alanine  (cytosol)
   Genes: 47715_._148_._peg_._1082 or (47715_._148_._peg_._1400 or 47715_._148_._peg_._874)

5. Gly-Try aminopeptidase, EC 3.4.11.2
   H2O + Gly-Tyr <-> Glycine + L-Tyrosine  (cytosol)
   Genes: 47715_._148_._peg_._1082 or (47715_._148_._peg_._1400 or 47715_._148_._peg_._874)

6. aminopeptidase, EC 3.4.13.18
   H2O + Gly-Gln <-> Glycine + L-Glutamine  (cytosol)
   Genes: 47715_._148_._peg_._1082 or (47715_._148_._peg_._1400 or 47715_._148_._peg_._874)

7. Gly-Cys aminopeptidase, EC 3.4.11.2
   H2O + Gly-Cys <-> Glycine + L-Cysteine  (cytosol)
   Genes: 47715_._148_._peg_._1082 or (47715_._148_._peg_._1400 or 47715_._148_._peg_._874)

8. methionyl aminopeptidase
   H2O + gly-glu-L <-> L-Glutamate + Glycine  (cytosol)
   Genes: 47715_._148_._peg_._1082 or (47715_._148_._peg_._1400 or 47715_._148_._peg_._874)

9. 10-Formyltetrahydrofolate:L-glutamate ligase (ADP-forming), EC 6.3.2.12, 6.3.2.17
   ATP + L-Glutamate + 10-Formyltetrahydrofolate -> ADP + Phosphate + H+ + 10-Formyl-THF-L-glutamate  (cytosol)
   Genes: 47715_._148_._peg_._2592 and 47715_._148_._peg_._2592

10. methionyl aminopeptidase
   H2O + ala-L-glu-L <-> L-Glutamate + L-Alanine  (cytosol)
   Genes: 47715_._148_._peg_._1082 or (47715_._148_._peg_._1400 or 47715_._148_._peg_._874)

11. 4-Hydroxy-L-glutamate:2-oxoglutarate aminotransferase, EC 2.6.1.23
   2-Oxoglutarate + 4-Hydroxy-L-glutamate <-> L-Glutamate + 4-Hydroxy-2-oxoglutarate  (cytosol)
   Genes: 47715_._148_._peg_._2754 or 47715_._148_._peg_._875

12. ATP:L-glutamate 1-phosphotransferase, EC 2.7.2.13
   ATP + L-Glutamate + H+ <-> ADP + L-Glutamyl 1-phosphate  (cytosol)
   Genes: 47715_._148_._peg_._597

13. GramPositiveBiomass auto biomass
   41.2914 ATP + 0.00793966 NAD + 0.00793966 NADP + 0.00793966 CoA + 0.00793966 FAD + 0.00793966 Pyridoxal phosphate + 0.00793966 S-Adenosyl-L-methionine + 0.261005 L-Glutamate + 0.00793966 Heme + 0.00793966 Mn2+ + 0.409331 Glycine + 0.00793966 Zn2+ + 0.267561 L-Alanine + 0.0424026 GTP + 0.323695 L-Lysine + 0.148326 L-Aspartate + 0.00793966 GSH + 0.00793966 Sulfate + 0.193398 L-Arginine + 0.0261242 CTP + 0.261005 L-Glutamine + 0.216753 L-Serine + 0.00793966 TPP + 0.00793966 Cu2+ + 0.113498 L-Methionine + 0.0282247 UTP + 0.00793966 Ca2+ + 0.0544956 L-Tryptophan + 0.176189 L-Phenylalanine + 41.257 H+ + 0.11104 L-Tyrosine + 0.056954 L-Cysteine + 0.00793966 Tetrahydrofolate + 0.00793966 Cl- + 0.34746 L-Leucine + 0.0143321 dATP + 0.00793966 Putrescine + 0.0819482 L-Histidine + 0.161028 L-Proline + 0.148326 L-Asparagine + 0.00793966 Co2+ + 0.307716 L-Valine + 0.186842 L-Threonine + 0.00793966 Calomide + 0.00793966 10-Formyltetrahydrofolate + 0.00793966 K+ + 0.00793966 Riboflavin + 0.0125422 dGTP + 0.00793966 Mg + 0.00793966 Spermidine + 0.270429 L-Isoleucine + 0.00793966 5-Methyltetrahydrofolate + 0.0125422 dCTP + 0.0143321 TTP + 0.00793966 Siroheme + 0.00180606 Bactoprenyl diphosphate + 0.00793966 Fe2+ + 0.00793966 fe3 + 0.00180606 tcam + 0.00793966 ACP + 0.00793966 2-Demethylmenaquinone 8 + 0.00793966 Menaquinone 8 + 0.00858713 phosphatidylethanolamine dioctadecanoyl + 0.00858713 Phosphatidylglycerol dioctadecanoyl + 0.00793966 Ubiquinone-8 + 0.00180606 Peptidoglycan polymer (n subunits) + 0.00180606 glycerol teichoic acid (n=45), linked, unsubstituted + 0.00180606 glycerol teichoic acid (n=45), linked, D-ala substituted + 0.00180606 glycerol teichoic acid (n=45), linked, glucose substituted + 0.00858713 Diisoheptadecanoylphosphatidylethanolamine + 0.00858713 Dianteisoheptadecanoylphosphatidylethanolamine + 0.00858713 Diisoheptadecanoylphosphatidylglycerol + 0.00858713 Dianteisoheptadecanoylphosphatidylglycerol + 0.00180606 Stearoyllipoteichoic acid (n=24), linked, unsubstituted + 0.00180606 Isoheptadecanoyllipoteichoic acid (n=24), linked, unsubstituted + 0.00180606 Anteisoheptadecanoyllipoteichoic acid (n=24), linked, unsubstituted + 0.00180606 Stearoyllipoteichoic acid (n=24), linked, glucose substituted + 0.00180606 Isoheptadecanoyllipoteichoic acid (n=24), linked, glucose substituted + 0.00180606 Anteisoheptadecanoyllipoteichoic acid (n=24), linked, glucose substituted + 0.00180606 Stearoyllipoteichoic acid (n=24), linked, N-acetyl-D-glucosamine + 0.00180606 Isoheptadecanoyllipoteichoic acid (n=24), linked, N-acetyl-D-glucosamine + 0.00180606 Anteisoheptadecanoyllipoteichoic acid (n=24), linked, N-acetyl-D-glucosamine + 0.00180606 Stearoyllipoteichoic acid (n=24), linked, D-alanine substituted + 0.00180606 Isoheptadecanoyllipoteichoic acid (n=24), linked, D-alanine substituted + 0.00180606 Anteisoheptadecanoyllipoteichoic acid (n=24), linked, D-alanine substituted + 0.00858713 Stearoylcardiolipin (B. subtilis) + 0.00858713 Isoheptadecanoylcardiolipin (B. subtilis) + 0.00858713 Anteisoheptadecanoylcardiolipin (B. subtilis) + Protein biosynthesis + DNA replication + RNA transcription -> 45.354 H2O + 41.257 ADP + 41.2491 Phosphate + 0.184895 PPi + 0.00793966 Dimethylbenzimidazole + 0.00793966 Cobinamide + Biomass + 0.00793966 apo-ACP + 0.00722423 Peptidoglycan polymer (n-1 subunits)  (cytosol)

14. Peptidoglycan subunit synthesis
   Undecaprenyl-diphospho-N-acetylmuramoyl--N-acetylglucosamine-L-ala-D-glu-meso-2-6-diaminopimeloyl-D-ala-D-ala + Peptidoglycan polymer (n-1 subunits) <-> Bactoprenyl diphosphate + Peptidoglycan polymer (n subunits)  (cytosol)
   Genes: 47715_._148_._peg_._1300 or 47715_._148_._peg_._2451 or 47715_._148_._peg_._2749

15. Teichoic acid (D-alanine substituted) export, EC 3.6.3.40
   Prenol-45n teichoic acid-alanine substituted + Peptidoglycan polymer (n-1 subunits) -> H+ + Undecaprenylphosphate + glycerol teichoic acid (n=45), linked, D-ala substituted  (cytosol)

16. Teichoic acid (unsubstituted) export, EC 3.6.3.40
   Prenol-45n teichoic acid + Peptidoglycan polymer (n-1 subunits) -> H+ + Undecaprenylphosphate + glycerol teichoic acid (n=45), linked, unsubstituted  (cytosol)

17. Teichoic acid (glucose substituted) export, EC 3.6.3.40
   Prenol-45n teichoic acid-glucose substituted + Peptidoglycan polymer (n-1 subunits) -> H+ + Undecaprenylphosphate + glycerol teichoic acid (n=45), linked, glucose substituted  (cytosol)

18. methionyl aminopeptidase
   H2O + ala-L-Thr-L <-> L-Alanine + L-Threonine  (cytosol)
   Genes: 47715_._148_._peg_._1082 or (47715_._148_._peg_._1400 or 47715_._148_._peg_._874)

19. aminopeptidase, EC 3.4.13.18
   H2O + Ala-Gln <-> L-Alanine + L-Glutamine  (cytosol)
   Genes: 47715_._148_._peg_._1082 or (47715_._148_._peg_._1400 or 47715_._148_._peg_._874)

20. aminopeptidase, EC 3.4.13.18
   H2O + ala-L-asp-L <-> L-Alanine + L-Aspartate  (cytosol)
   Genes: 47715_._148_._peg_._1082 or (47715_._148_._peg_._1400 or 47715_._148_._peg_._874)

21. aminopeptidase, EC 3.4.13.18
   H2O + Ala-His <-> L-Alanine + L-Histidine  (cytosol)
   Genes: 47715_._148_._peg_._1082 or (47715_._148_._peg_._1400 or 47715_._148_._peg_._874)

22. methionyl aminopeptidase
   H2O + H+ + met-L-ala-L <-> L-Alanine + L-Methionine  (cytosol)
   Genes: 47715_._148_._peg_._1082 or (47715_._148_._peg_._1400 or 47715_._148_._peg_._874)

23. aminopeptidase, EC 3.4.13.18
   H2O + Gly-Met <-> Glycine + L-Methionine  (cytosol)
   Genes: 47715_._148_._peg_._1082 or (47715_._148_._peg_._1400 or 47715_._148_._peg_._874)

24. Gly-Leu aminopeptidase, EC 3.4.11.2
   H2O + Gly-Leu <-> Glycine + L-Leucine  (cytosol)
   Genes: 47715_._148_._peg_._1082 or (47715_._148_._peg_._1400 or 47715_._148_._peg_._874)

25. Glycodeoxycholate amidohydrolase, EC 3.5.1.24
   H2O + Glycodeoxycholate <-> Glycine + Deoxycholate  (cytosol)
   Genes: 47715_._148_._peg_._1105

26. methionyl aminopeptidase
   H2O + gly-asn-L <-> Glycine + L-Asparagine  (cytosol)
   Genes: 47715_._148_._peg_._1082 or (47715_._148_._peg_._1400 or 47715_._148_._peg_._874)

27. Taurodeoxycholate amidohydrolase, EC 3.5.1.24
   H2O + Taurodeoxycholate <-> Taurine + Deoxycholate  (cytosol)
   Genes: 47715_._148_._peg_._1105

28. N(alpha)-Benzyloxycarbonyl-L-leucine urethanehydrolase, EC 3.5.1.64
   H2O + H+ + N(alpha)-Benzyloxycarbonyl-L-leucine <-> CO2 + L-Leucine + Phenylcarbinol  (cytosol)
   Genes: 47715_._148_._peg_._1915

29. L-Histidinol:NAD+ oxidoreductase, EC 1.1.1.23
   H2O + 2 NAD + L-Histidinol <-> 2 NADH + 3 H+ + L-Histidine  (cytosol)
   Genes: 47715_._148_._peg_._2807

30. thiazole phosphate synthesis
   ATP + L-Tyrosine + L-Cysteine + 1-deoxy-D-xylulose5-phosphate -> H2O + CO2 + PPi + AMP + L-Alanine + 2 H+ + 4-Methyl-5--2-phosphoethyl-thiazole + 4-Hydroxy-benzylalcohol  (cytosol)
   Genes: 47715_._148_._peg_._941

31. O-Acylcarnitine acylhydrolase, EC 3.1.1.28
   H2O + O-Acylcarnitine <-> Carboxylic acid + H+ + Carnitine  (cytosol)
   Genes: 47715_._148_._peg_._535

32. Acyl-CoA hydrolase, EC 3.1.2.18, 3.1.2.19, 3.1.2.20
   H2O + Acyl-CoA <-> CoA + Carboxylic acid + 2 H+  (cytosol)
   Genes: 47715_._148_._peg_._2468

33. palmitoyl-lipoteichoic acid synthesis (n=24), linked, glucose substituted, EC 2.4.1.52
   24 UDP-glucose + Palmitoyllipoteichoic acid (n=24), linked, unsubstituted <-> 24 UDP + Palmitoyllipoteichoic acid (n=24), linked, glucose substituted  (cytosol)
   Genes: 47715_._148_._peg_._2856 or 47715_._148_._peg_._2857 or 47715_._148_._peg_._877 or 47715_._148_._peg_._878

34. FACOAL160(ISO), EC 6.2.1.3
   ATP + CoA + fa6 -> PPi + AMP + fa6coa  (cytosol)
   Genes: 47715_._148_._peg_._1999

35. 14-methyl-pentadecanoyl-ACP:[acyl-carrier-protein] transferase, EC 2.3.1.0
   CoA + 2 H+ + 14-methyl-pentadecanoyl-ACP <-> fa6coa + ACP  (cytosol)
   Genes: 47715_._148_._peg_._382

36. [Acyl-carrier-protein] acetyltransferase
   CoA + Myristoyl-ACP <-> Myristoyl-CoA + ACP  (cytosol)
   Genes: 47715_._148_._peg_._382

37. stearyl-ACP:[acyl-carrier-protein] transferase, EC 2.3.1.3
   CoA + H+ + Octodecanoyl-ACP <-> strcoa + ACP  (cytosol)
   Genes: 47715_._148_._peg_._382

38. 13-methyl-tetra-decanoyl-ACP:[acyl-carrier-protein] transferase, EC 2.3.1.0
   CoA + 2 H+ + 13-methyl-tetra-decanoyl-ACP <-> fa3coa + ACP  (cytosol)
   Genes: 47715_._148_._peg_._382

39. 2-methylbutanoyl-CoA:[acyl-carrier-protein] transferase, EC 2.3.1.0
   2-Methylbutyryl-CoA + ACP <-> CoA + H+ + 2-methylbutyryl-ACP  (cytosol)
   Genes: 47715_._148_._peg_._382

40. 4-methyl-3-oxo-hexanoyl-ACP:malonyl-[acyl-carrier-protein] C-acyltransferase (decarboxylating), EC 2.3.1.0
   Malonyl-acyl-carrierprotein- + 2-methylbutyryl-ACP -> CO2 + ACP + 4-methyl-3-oxo-hexanoyl-ACP  (cytosol)
   Genes: 47715_._148_._peg_._379 and 47715_._148_._peg_._384

41. 2-methylpropionyl-CoA:[acyl-carrier-protein] transferase, EC 2.3.1.0
   Isobutyryl-CoA + ACP <-> CoA + H+ + isobutyryl-ACP  (cytosol)
   Genes: 47715_._148_._peg_._382

42. 2-methylpropionyl-ACP:malonyl-[acyl-carrier-protein] C-acyltransferase (decarboxylating), EC 2.3.1.0
   Malonyl-acyl-carrierprotein- + isobutyryl-ACP -> CO2 + ACP + 4-methyl-3-oxo-pentanoyl-ACP  (cytosol)
   Genes: 47715_._148_._peg_._379 and 47715_._148_._peg_._384

43. 14-methyl-hexa-decanoyl-ACP:[acyl-carrier-protein] transferase, EC 2.3.1.0
   CoA + 2 H+ + 14-methyl-hexa-decanoyl-ACP <-> fa12coa + ACP  (cytosol)
   Genes: 47715_._148_._peg_._382

44. anteisoheptadecanoyl-1-acylglycerol-3-phosphate O-acyltransferase, EC 2.3.1.51
   fa12coa + 1-anteisoheptadecanoyl-sn-glycerol 3-phosphate -> CoA + H+ + 1,2-dianteisoheptadecanoyl-sn-glycerol 3-phosphate  (cytosol)

45. anteisoheptadecanoyl-Diacylglycerol kinase, EC 2.7.1.107
   ATP + 1,2-Dianteisoheptadecanoyl-sn-glycerol <-> ADP + 1,2-dianteisoheptadecanoyl-sn-glycerol 3-phosphate  (cytosol)
   Genes: 47715_._148_._peg_._1885

46. anteisoheptadecanoyl-phosphatidate cytidylyltransferase, EC 2.7.7.41
   CTP + 1,2-dianteisoheptadecanoyl-sn-glycerol 3-phosphate <-> PPi + H+ + CDP-1,2-dianteisoheptadecanoylglycerol  (cytosol)
   Genes: 47715_._148_._peg_._1942

47. anteisoheptadecanoyl-CDPdiacylglycerol:sn-glycerol-3-phosphate 3-phosphatidyltransferase, EC 2.7.8.5
   Glycerol-3-phosphate + CDP-1,2-dianteisoheptadecanoylglycerol <-> CMP + Dianteisoheptadecanoylphosphatidylglycerophosphate  (cytosol)
   Genes: 47715_._148_._peg_._550

48. anteisoheptadecanoyl-Phosphatidylglycerophosphate phosphohydrolase, EC 3.1.3.27
   H2O + Dianteisoheptadecanoylphosphatidylglycerophosphate -> Phosphate + H+ + Dianteisoheptadecanoylphosphatidylglycerol  (cytosol)

49. anteisoheptadecanoyl-cardiolipin synthase
   2 Dianteisoheptadecanoylphosphatidylglycerol -> Glycerol + Anteisoheptadecanoylcardiolipin (B. subtilis)  (cytosol)

50. Glycerophosphodiester phosphodiesterase (Glycerophosphoglycerol), EC 3.1.4.46
   H2O + Glycerophosphoglycerol <-> H+ + Glycerol-3-phosphate + Glycerol  (cytosol)
   Genes: 47715_._148_._peg_._1292 or 47715_._148_._peg_._1635 or 47715_._148_._peg_._2834

51. isopentadecanoyl-CDPdiacylglycerol:sn-glycerol-3-phosphate 3-phosphatidyltransferase, EC 2.7.8.5
   Glycerol-3-phosphate + CDP-1,2-diisopentadecanoylglycerol <-> CMP + Diisopentadecanoylphosphatidylglycerophosphate  (cytosol)
   Genes: 47715_._148_._peg_._550

52. anteisopentadecanoyl-CDPdiacylglycerol:sn-glycerol-3-phosphate 3-phosphatidyltransferase, EC 2.7.8.5
   Glycerol-3-phosphate + CDP-1,2-dianteisopentadecanoylglycerol <-> CMP + Dianteisopentadecanoylphosphatidylglycerophosphate  (cytosol)
   Genes: 47715_._148_._peg_._550

53. Phosphatidylglycerol synthase (n-C16:0), EC 2.7.8.5
   Glycerol-3-phosphate + CDP-1,2-dihexadecanoylglycerol <-> CMP + Phosphatidylglycerophosphate dihexadecanoyl  (cytosol)
   Genes: 47715_._148_._peg_._550

54. Phosphatidylglycerol synthase (n-C18:1), EC 2.7.8.5
   Glycerol-3-phosphate + CDP-1,2-dioctadec-11-enoylglycerol <-> CMP + Phosphatidylglycerophosphate dioctadec-11-enoyl  (cytosol)
   Genes: 47715_._148_._peg_._550

55. isohexadecanoyl-CDPdiacylglycerol:sn-glycerol-3-phosphate 3-phosphatidyltransferase, EC 2.7.8.5
   Glycerol-3-phosphate + CDP-1,2-diisohexadecanoylglycerol <-> CMP + Diisohexadecanoylphosphatidylglycerophosphate  (cytosol)
   Genes: 47715_._148_._peg_._550

56. glycerol-3-phosphate dehydrogenase (menaquinone-8), EC 1.1.99.5
   Glycerol-3-phosphate + Menaquinone 8 -> Glycerone-phosphate + Menaquinol 8  (cytosol)
   Genes: 47715_._148_._peg_._1492

57. Phosphatidylglycerol synthase (n-C18:0), EC 2.7.8.5
   Glycerol-3-phosphate + CDP-1,2-dioctadecanoylglycerol <-> CMP + Phosphatidylglycerophosphate dioctadecanoyl  (cytosol)
   Genes: 47715_._148_._peg_._550

58. Phosphatidylglycerol synthase (n-C14:1), EC 2.7.8.5
   Glycerol-3-phosphate + CDP-1,2-ditetradec-7-enoylglycerol <-> CMP + Phosphatidylglycerophosphate ditetradec-7-enoyl  (cytosol)
   Genes: 47715_._148_._peg_._550

59. Phosphatidylglycerol synthase (n-C14:0), EC 2.7.8.5
   Glycerol-3-phosphate + CDP-1,2-ditetradecanoylglycerol <-> CMP + Phosphatidylglycerophosphate ditetradecanoyl  (cytosol)
   Genes: 47715_._148_._peg_._550

60. isoheptadecanoyl-CDPdiacylglycerol:sn-glycerol-3-phosphate 3-phosphatidyltransferase, EC 2.7.8.5
   Glycerol-3-phosphate + CDP-1,2-diisoheptadecanoylglycerol <-> CMP + Diisoheptadecanoylphosphatidylglycerophosphate  (cytosol)
   Genes: 47715_._148_._peg_._550

61. isoheptadecanoyl-Phosphatidylglycerophosphate phosphohydrolase, EC 3.1.3.27
   H2O + Diisoheptadecanoylphosphatidylglycerophosphate -> Phosphate + H+ + Diisoheptadecanoylphosphatidylglycerol  (cytosol)

62. isoheptadecanoyl-cardiolipin synthase
   2 Diisoheptadecanoylphosphatidylglycerol -> Glycerol + Isoheptadecanoylcardiolipin (B. subtilis)  (cytosol)

63. isotetradecanoyl-CDPdiacylglycerol:sn-glycerol-3-phosphate 3-phosphatidyltransferase, EC 2.7.8.5
   Glycerol-3-phosphate + CDP-1,2-diisotetradecanoylglycerol <-> CMP + Diisotetradecanoylphosphatidylglycerophosphate  (cytosol)
   Genes: 47715_._148_._peg_._550

64. Phosphatidylglycerol synthase (n-C12:0), EC 2.7.8.5
   Glycerol-3-phosphate + CDP-1,2-didodecanoylglycerol <-> CMP + Phosphatidylglycerophosphate didodecanoyl  (cytosol)
   Genes: 47715_._148_._peg_._550

65. Phosphatidylglycerol synthase (n-C16:1), EC 2.7.8.5
   Glycerol-3-phosphate + CDP-1,2-dihexadec-9-enoylglycerol <-> CMP + Phosphatidylglycerophosphate dihexadec-9-enoyl  (cytosol)
   Genes: 47715_._148_._peg_._550

66. anteisoheptadecanoyl-glycerol-3-phosphate O-acyltransferase, EC 2.3.1.15
   Glycerol-3-phosphate + fa12coa -> CoA + 1-anteisoheptadecanoyl-sn-glycerol 3-phosphate  (cytosol)

67. isoheptadecanoyl-glycerol-3-phosphate O-acyltransferase, EC 2.3.1.15
   Glycerol-3-phosphate + fa11coa -> CoA + 1-isoheptadecanoyl-sn-glycerol 3-phosphate  (cytosol)

68. isoheptadecanoyl-1-acylglycerol-3-phosphate O-acyltransferase, EC 2.3.1.51
   fa11coa + 1-isoheptadecanoyl-sn-glycerol 3-phosphate -> CoA + H+ + 1,2-diisoheptadecanoyl-sn-glycerol 3-phosphate  (cytosol)

69. isoheptadecanoyl-Diacylglycerol kinase, EC 2.7.1.107
   ATP + 1,2-Diisoheptadecanoyl-sn-glycerol <-> ADP + 1,2-diisoheptadecanoyl-sn-glycerol 3-phosphate  (cytosol)
   Genes: 47715_._148_._peg_._1885

70. isoheptadecanoyl-phosphatidate cytidylyltransferase, EC 2.7.7.41
   CTP + 1,2-diisoheptadecanoyl-sn-glycerol 3-phosphate <-> PPi + H+ + CDP-1,2-diisoheptadecanoylglycerol  (cytosol)
   Genes: 47715_._148_._peg_._1942

71. isoheptadecanoyl-CDPdiacylglycerol-serine O-phosphatidyltransferase, EC 2.7.8.8
   L-Serine + CDP-1,2-diisoheptadecanoylglycerol -> CMP + 2 H+ + Diisoheptadecanoylphosphatidylserine  (cytosol)

72. isoheptadecanoyl-phosphatidylserine decarboxylase, EC 4.1.1.65
   2 H+ + Diisoheptadecanoylphosphatidylserine -> CO2 + Diisoheptadecanoylphosphatidylethanolamine  (cytosol)

73. Lysophospholipase L2 (2-acylglycerophosphotidate, n-C18:0), EC 3.1.1.5
   2 H+ + Glycerol-3-phosphate + ocdca -> H2O + 2-octadecanoyl-sn-glycerol 3-phosphate  (cytosol)

74. Phospholipase A1 (phosphatidate, n-C18:0) (periplasm), EC 3.1.1.32
   H+ + ocdca + 2-octadecanoyl-sn-glycerol 3-phosphate -> H2O + 1,2-dioctadecanoyl-sn-glycerol 3-phosphate  (cytosol)

75. CDP-diacylglycerol synthetase (n-C18:0), EC 2.7.7.41
   CTP + 1,2-dioctadecanoyl-sn-glycerol 3-phosphate <-> PPi + H+ + CDP-1,2-dioctadecanoylglycerol  (cytosol)
   Genes: 47715_._148_._peg_._1942

76. diacylglycerol kinase (n-C18:0), EC 2.7.1.107
   ATP + 1,2-Diacyl-sn-glycerol dioctadecanoyl <-> ADP + 1,2-dioctadecanoyl-sn-glycerol 3-phosphate  (cytosol)
   Genes: 47715_._148_._peg_._1885

77. anteisoheptadecanoyl-CDPdiacylglycerol-serine O-phosphatidyltransferase, EC 2.7.8.8
   L-Serine + CDP-1,2-dianteisoheptadecanoylglycerol -> CMP + 2 H+ + Dianteisoheptadecanoylphosphatidylserine  (cytosol)

78. anteisoheptadecanoyl-phosphatidylserine decarboxylase, EC 4.1.1.65
   2 H+ + Dianteisoheptadecanoylphosphatidylserine -> CO2 + Dianteisoheptadecanoylphosphatidylethanolamine  (cytosol)

79. 12-methyl-tetra-decanoyl-ACP:[acyl-carrier-protein] transferase, EC 2.3.1.0
   CoA + 2 H+ + 12-methyl-tetra-decanoyl-ACP <-> fa4coa + ACP  (cytosol)
   Genes: 47715_._148_._peg_._382

80. 12-methyl-tridecanoyl-ACP:[acyl-carrier-protein] transferase, EC 2.3.1.0
   CoA + 2 H+ + 12-methyl-tridecanoyl-ACP <-> fa1coa + ACP  (cytosol)
   Genes: 47715_._148_._peg_._382

81. 15-methyl-hexa-decanoyl-ACP:[acyl-carrier-protein] transferase, EC 2.3.1.0
   CoA + 2 H+ + 15-methyl-hexa-decanoyl-ACP <-> fa11coa + ACP  (cytosol)
   Genes: 47715_._148_._peg_._382

82. 3-methylbutanoyl-CoA:[acyl-carrier-protein] transferase, EC 2.3.1.0
   Isovaleryl-CoA + ACP <-> CoA + H+ + isovaleryl-ACP  (cytosol)
   Genes: 47715_._148_._peg_._382

83. 3-methylbutanoyl-ACP:malonyl-[acyl-carrier-protein] C-acyltransferase (decarboxylating), EC 2.3.1.0
   Malonyl-acyl-carrierprotein- + isovaleryl-ACP -> CO2 + ACP + 5-methyl-3-oxo-hexanoyl-ACP  (cytosol)
   Genes: 47715_._148_._peg_._379 and 47715_._148_._peg_._384

84. 5-methyl-3-oxo-hexanoyl-ACP:NADP+ oxidoreductase, EC 1.1.1.0
   NADPH + H+ + 5-methyl-3-oxo-hexanoyl-ACP -> NADP + 5-methyl-3-hydroxy-hexanoyl-ACP  (cytosol)

85. 5-methyl-3-hydroxy-hexanoyl-ACP hydro-lyase, EC 4.2.1.0
   5-methyl-3-hydroxy-hexanoyl-ACP -> H2O + 5-methyl-trans-hex-2-enoyl-ACP  (cytosol)

86. 5-methyl-trans-hex-2-enoyl-ACP:NAD+ oxidoreductase (A-specific), EC 1.3.1.0
   NADH + H+ + 5-methyl-trans-hex-2-enoyl-ACP -> NAD + 5-methyl-hexanoyl-ACP  (cytosol)

87. 5-methyl-hexanoyl-ACP:malonyl-[acyl-carrier-protein] C-acyltransferase (decarboxylating), EC 2.3.1.0
   Malonyl-acyl-carrierprotein- + 5-methyl-hexanoyl-ACP -> CO2 + ACP + 7-methyl-3-oxo-octanoyl-ACP  (cytosol)
   Genes: 47715_._148_._peg_._379 and 47715_._148_._peg_._384

88. 7-methyl-3-oxo-octanoyl-ACP:NADP+ oxidoreductase, EC 1.1.1.0
   NADPH + H+ + 7-methyl-3-oxo-octanoyl-ACP -> NADP + 7-methyl-3-hydroxy-octanoyl-ACP  (cytosol)

89. 7-methyl-3-hydroxy-octanoyl-ACP hydro-lyase, EC 4.2.1.0
   7-methyl-3-hydroxy-octanoyl-ACP -> H2O + 7-methyl-trans-oct-2-enoyl-ACP  (cytosol)

90. 7-methyl-trans-oct-2-enoyl-ACP:NAD+ oxidoreductase (A-specific), EC 1.3.1.0
   NADH + H+ + 7-methyl-trans-oct-2-enoyl-ACP -> NAD + 7-methyl-octanoyl-ACP  (cytosol)

91. 7-methyl-octanoyl-ACP:malonyl-[acyl-carrier-protein] C-acyltransferase (decarboxylating), EC 2.3.1.0
   Malonyl-acyl-carrierprotein- + 7-methyl-octanoyl-ACP -> CO2 + ACP + 9-methyl-3-oxo-decanoyl-ACP  (cytosol)
   Genes: 47715_._148_._peg_._379 and 47715_._148_._peg_._384

92. 9-methyl-3-oxo-decanoyl-ACP:NADP+ oxidoreductase, EC 1.1.1.0
   NADPH + H+ + 9-methyl-3-oxo-decanoyl-ACP -> NADP + 9-methyl-3-hydroxy-decanoyl-ACP  (cytosol)

93. 9-methyl-3-hydroxy-decanoyl-ACP hydro-lyase, EC 4.2.1.0
   9-methyl-3-hydroxy-decanoyl-ACP -> H2O + 9-methyl-trans-dec-2-enoyl-ACP  (cytosol)

94. 9-methyl-trans-dec-2-enoyl-ACP:NAD+ oxidoreductase (A-specific), EC 1.3.1.0
   NADH + H+ + 9-methyl-trans-dec-2-enoyl-ACP -> NAD + 9-methyl-decanoyl-ACP  (cytosol)

95. 9-methyl-decanoyl-ACP:malonyl-[acyl-carrier-protein] C-acyltransferase (decarboxylating), EC 2.3.1.0
   Malonyl-acyl-carrierprotein- + 9-methyl-decanoyl-ACP -> CO2 + ACP + 11-methyl-3-oxo-dodecanoyl-ACP  (cytosol)
   Genes: 47715_._148_._peg_._379 and 47715_._148_._peg_._384

96. 11-methyl-3-oxo-dodecanoyl-ACP:NADP+ oxidoreductase, EC 1.1.1.0
   NADPH + H+ + 11-methyl-3-oxo-dodecanoyl-ACP -> NADP + 11-methyl-3-hydroxy-dodecanoyl-ACP  (cytosol)

97. 11-methyl-3-hydroxy-dodecanoyl-ACP hydro-lyase, EC 4.2.1.0
   11-methyl-3-hydroxy-dodecanoyl-ACP -> H2O + 11-methyl-trans-dodec-2-enoyl-ACP  (cytosol)

98. 11-methyl-trans-dodec-2-enoyl-ACP:NAD+ oxidoreductase (A-specific), EC 1.3.1.0
   NADH + H+ + 11-methyl-trans-dodec-2-enoyl-ACP -> NAD + 11-methyl-dodecanoyl-ACP  (cytosol)

99. 11-methyl-dodecanoyl-ACP:malonyl-[acyl-carrier-protein] C-acyltransferase (decarboxylating), EC 2.3.1.0
   Malonyl-acyl-carrierprotein- + 11-methyl-dodecanoyl-ACP -> CO2 + ACP + 13-methyl-3-oxo-tetra-decanoyl-ACP  (cytosol)
   Genes: 47715_._148_._peg_._379 and 47715_._148_._peg_._384

100. 13-methyl-3-oxo-tetra-decanoyl-ACP:NADP+ oxidoreductase, EC 1.1.1.0
   NADPH + H+ + 13-methyl-3-oxo-tetra-decanoyl-ACP -> NADP + 13-methyl-3-hydroxy-tetra-decanoyl-ACP  (cytosol)

101. 13-methyl-3-hydroxy-tetra-decanoyl-ACP hydro-lyase, EC 4.2.1.0
   13-methyl-3-hydroxy-tetra-decanoyl-ACP -> H2O + 13-methyl-trans-tetra-dec-2-enoyl-ACP  (cytosol)

102. 13-methyl-trans-tetra-dec-2-enoyl-ACP:NAD+ oxidoreductase (A-specific), EC 1.3.1.0
   NADH + H+ + 13-methyl-trans-tetra-dec-2-enoyl-ACP -> NAD + 13-methyl-tetra-decanoyl-ACP  (cytosol)

103. 13-methyl-tetra-decanoyl-ACP:malonyl-[acyl-carrier-protein] C-acyltransferase (decarboxylating), EC 2.3.1.0
   Malonyl-acyl-carrierprotein- + 13-methyl-tetra-decanoyl-ACP -> CO2 + ACP + 15-methyl-3-oxo-hexa-decanoyl-ACP  (cytosol)
   Genes: 47715_._148_._peg_._379 and 47715_._148_._peg_._384

104. 15-methyl-3-oxo-hexa-decanoyl-ACP:NADP+ oxidoreductase, EC 1.1.1.0
   NADPH + H+ + 15-methyl-3-oxo-hexa-decanoyl-ACP -> NADP + 15-methyl-3-hydroxy-hexa-decanoyl-ACP  (cytosol)

105. 15-methyl-3-hydroxy-hexa-decanoyl-ACP hydro-lyase, EC 4.2.1.0
   15-methyl-3-hydroxy-hexa-decanoyl-ACP -> H2O + 15-methyl-trans-hexa-dec-2-enoyl-ACP  (cytosol)

106. 15-methyl-trans-hexa-dec-2-enoyl-ACP:NAD+ oxidoreductase (A-specific), EC 1.3.1.0
   NADH + H+ + 15-methyl-trans-hexa-dec-2-enoyl-ACP -> NAD + 15-methyl-hexa-decanoyl-ACP  (cytosol)

107. 4-methyl-3-oxo-hexanoyl-ACP:NADP+ oxidoreductase, EC 1.1.1.0
   NADPH + H+ + 4-methyl-3-oxo-hexanoyl-ACP -> NADP + 4-methyl-3-hydroxy-hexanoyl-ACP  (cytosol)

108. 4-methyl-3-hydroxy-hexanoyl-ACP hydro-lyase, EC 4.2.1.0
   4-methyl-3-hydroxy-hexanoyl-ACP -> H2O + 4-methyl-trans-hex-2-enoyl-ACP  (cytosol)

109. 4-methyl-trans-hex-2-enoyl-ACP:NAD+ oxidoreductase (A-specific), EC 1.3.1.0
   NADH + H+ + 4-methyl-trans-hex-2-enoyl-ACP -> NAD + 4-methyl-hexanoyl-ACP  (cytosol)

110. 4-methyl-hexanoyl-ACP:malonyl-[acyl-carrier-protein] C-acyltransferase (decarboxylating), EC 2.3.1.0
   Malonyl-acyl-carrierprotein- + 4-methyl-hexanoyl-ACP -> CO2 + ACP + 6-methyl-3-oxo-octanoyl-ACP  (cytosol)
   Genes: 47715_._148_._peg_._379 and 47715_._148_._peg_._384

111. 6-methyl-3-oxo-octanoyl-ACP:NADP+ oxidoreductase, EC 1.1.1.0
   NADPH + H+ + 6-methyl-3-oxo-octanoyl-ACP -> NADP + 6-methyl-3-hydroxy-octanoyl-ACP  (cytosol)

112. 6-methyl-3-hydroxy-octanoyl-ACP hydro-lyase, EC 4.2.1.0
   6-methyl-3-hydroxy-octanoyl-ACP -> H2O + 6-methyl-trans-oct-2-enoyl-ACP  (cytosol)

113. 6-methyl-trans-oct-2-enoyl-ACP:NAD+ oxidoreductase (A-specific), EC 1.3.1.0
   NADH + H+ + 6-methyl-trans-oct-2-enoyl-ACP -> NAD + 6-methyl-octanoyl-ACP  (cytosol)

114. 6-methyl-octanoyl-ACP:malonyl-[acyl-carrier-protein] C-acyltransferase (decarboxylating), EC 2.3.1.0
   Malonyl-acyl-carrierprotein- + 6-methyl-octanoyl-ACP -> CO2 + ACP + 8-methyl-3-oxo-decanoyl-ACP  (cytosol)
   Genes: 47715_._148_._peg_._379 and 47715_._148_._peg_._384

115. 8-methyl-3-oxo-decanoyl-ACP:NADP+ oxidoreductase, EC 1.1.1.0
   NADPH + H+ + 8-methyl-3-oxo-decanoyl-ACP -> NADP + 8-methyl-3-hydroxy-decanoyl-ACP  (cytosol)

116. 8-methyl-3-hydroxy-decanoyl-ACP hydro-lyase, EC 4.2.1.0
   8-methyl-3-hydroxy-decanoyl-ACP -> H2O + 8-methyl-trans-dec-2-enoyl-ACP  (cytosol)

117. 8-methyl-trans-dec-2-enoyl-ACP:NAD+ oxidoreductase (A-specific), EC 1.3.1.0
   NADH + H+ + 8-methyl-trans-dec-2-enoyl-ACP -> NAD + 8-methyl-decanoyl-ACP  (cytosol)

118. 8-methyl-decanoyl-ACP:malonyl-[acyl-carrier-protein] C-acyltransferase (decarboxylating), EC 2.3.1.0
   Malonyl-acyl-carrierprotein- + 8-methyl-decanoyl-ACP -> CO2 + ACP + 10-methyl-3-oxo-dodecanoyl-ACP  (cytosol)
   Genes: 47715_._148_._peg_._379 and 47715_._148_._peg_._384

119. 10-methyl-3-oxo-dodecanoyl-ACP:NADP+ oxidoreductase, EC 1.1.1.0
   NADPH + H+ + 10-methyl-3-oxo-dodecanoyl-ACP -> NADP + 10-methyl-3-hydroxy-dodecanoyl-ACP  (cytosol)

120. 10-methyl-3-hydroxy-dodecanoyl-ACP hydro-lyase, EC 4.2.1.0
   10-methyl-3-hydroxy-dodecanoyl-ACP -> H2O + 10-methyl-trans-dodec-2-enoyl-ACP  (cytosol)

121. 10-methyl-trans-dodec-2-enoyl-ACP:NAD+ oxidoreductase (A-specific), EC 1.3.1.0
   NADH + H+ + 10-methyl-trans-dodec-2-enoyl-ACP -> NAD + 10-methyl-dodecanoyl-ACP  (cytosol)

122. 10-methyl-dodecanoyl-ACP:malonyl-[acyl-carrier-protein] C-acyltransferase (decarboxylating), EC 2.3.1.0
   Malonyl-acyl-carrierprotein- + 10-methyl-dodecanoyl-ACP -> CO2 + ACP + 12-methyl-3-oxo-tetra-decanoyl-ACP  (cytosol)
   Genes: 47715_._148_._peg_._379 and 47715_._148_._peg_._384

123. 12-methyl-3-oxo-tetra-decanoyl-ACP:NADP+ oxidoreductase, EC 1.1.1.0
   NADPH + H+ + 12-methyl-3-oxo-tetra-decanoyl-ACP -> NADP + 12-methyl-3-hydroxy-tetra-decanoyl-ACP  (cytosol)

124. 12-methyl-3-hydroxy-tetra-decanoyl-ACP hydro-lyase, EC 4.2.1.0
   12-methyl-3-hydroxy-tetra-decanoyl-ACP -> H2O + 12-methyl-trans-tetra-dec-2-enoyl-ACP  (cytosol)

125. 12-methyl-trans-tetra-dec-2-enoyl-ACP:NAD+ oxidoreductase (A-specific), EC 1.3.1.0
   NADH + H+ + 12-methyl-trans-tetra-dec-2-enoyl-ACP -> NAD + 12-methyl-tetra-decanoyl-ACP  (cytosol)

126. 12-methyl-tetra-decanoyl-ACP:malonyl-[acyl-carrier-protein] C-acyltransferase (decarboxylating), EC 2.3.1.0
   Malonyl-acyl-carrierprotein- + 12-methyl-tetra-decanoyl-ACP -> CO2 + ACP + 14-methyl-3-oxo-hexa-decanoyl-ACP  (cytosol)
   Genes: 47715_._148_._peg_._379 and 47715_._148_._peg_._384

127. 14-methyl-3-oxo-hexa-decanoyl-ACP:NADP+ oxidoreductase, EC 1.1.1.0
   NADPH + H+ + 14-methyl-3-oxo-hexa-decanoyl-ACP -> NADP + 14-methyl-3-hydroxy-hexa-decanoyl-ACP  (cytosol)

128. 14-methyl-3-hydroxy-hexa-decanoyl-ACP hydro-lyase, EC 4.2.1.0
   14-methyl-3-hydroxy-hexa-decanoyl-ACP -> H2O + 14-methyl-trans-hexa-dec-2-enoyl-ACP  (cytosol)

129. 14-methyl-trans-hexa-dec-2-enoyl-ACP:NAD+ oxidoreductase (A-specific), EC 1.3.1.0
   NADH + H+ + 14-methyl-trans-hexa-dec-2-enoyl-ACP -> NAD + 14-methyl-hexa-decanoyl-ACP  (cytosol)

130. DNA replication
   -> DNA replication  (cytosol)
   Genes: (47715_._148_._peg_._1139 or 47715_._148_._peg_._269 or 47715_._148_._peg_._271) and (47715_._148_._peg_._1437 or 47715_._148_._peg_._1969) and 47715_._148_._peg_._1010 and 47715_._148_._peg_._1017 and 47715_._148_._peg_._1018 and 47715_._148_._peg_._1028 and 47715_._148_._peg_._1049 and 47715_._148_._peg_._1057 and 47715_._148_._peg_._1058 and 47715_._148_._peg_._1331 and 47715_._148_._peg_._1416 and 47715_._148_._peg_._2372 and 47715_._148_._peg_._2378 and 47715_._148_._peg_._273 and 47715_._148_._peg_._274 and 47715_._148_._peg_._277 and 47715_._148_._peg_._278 and 47715_._148_._peg_._701 and 47715_._148_._peg_._975

131. ATP:guanidinoethyyl-methyl-phosphate phosphotransferase, EC 2.7.3.7
   ATP + Guanidinoethyl methyl phosphate <-> ADP + H+ + N'-Phosphoguanidinoethyl methyl phosphate  (cytosol)
   Genes: 47715_._148_._peg_._1812

132. ATP:D-ribose-5-phosphate 1-phosphotransferase, EC 2.7.1.18
   ATP + H+ + ribose-5-phosphate <-> ADP + Ribose 1,5-bisphosphate  (cytosol)
   Genes: 47715_._148_._peg_._1207

133. isopentadecanoyl-lipoteichoic acid synthesis (n=24), linked, glucose substituted, EC 2.4.1.52
   24 UDP-glucose + Isopentadecanoyllipoteichoic acid (n=24), linked, unsubstituted <-> 24 UDP + Isopentadecanoyllipoteichoic acid (n=24), linked, glucose substituted  (cytosol)
   Genes: 47715_._148_._peg_._2856 or 47715_._148_._peg_._2857 or 47715_._148_._peg_._877 or 47715_._148_._peg_._878

134. rxn03463, EC 2.4.99.8
   CMP-N-acetylneuraminate + GT1a <-> CMP + H+ + GQ1  (cytosol)
   Genes: 47715_._148_._peg_._1407

135. Acylneuraminyl hydrolase, EC 3.2.1.18
   Neu5Ac + GT1b <-> H2O + GQ1  (cytosol)
   Genes: 47715_._148_._peg_._1533 or 47715_._148_._peg_._2264

136. Lactose galactohydrolase, EC 3.2.1.108, 3.2.1.23
   H2O + LACT <-> D-Glucose + Galactose  (cytosol)
   Genes: 47715_._148_._peg_._883 or 47715_._148_._peg_._883

137. Maltodextrin glucosidase (maltopentaose)
   H2O + Maltopentaose <-> D-Glucose + Maltotetraose  (cytosol)
   Genes: 47715_._148_._peg_._2201

138. D-Glucose-1-phosphate:D-glucose-1-phosphate 6-phosphotransferase, EC 2.7.1.41
   2 H+ + 2 Glucose-1-phosphate <-> D-Glucose + D-glucose-1,6-biphosphate  (cytosol)
   Genes: 47715_._148_._peg_._2216 or 47715_._148_._peg_._224

139. Maltodextrin glucosidase (maltohexaose)
   H2O + Maltohexaose <-> D-Glucose + Maltopentaose  (cytosol)
   Genes: 47715_._148_._peg_._2201

140. Maltodextrin glucosidase (maltotetraose)
   H2O + Maltotetraose <-> D-Glucose + Amylotriose  (cytosol)
   Genes: 47715_._148_._peg_._2201

141. D-glucose aldose-ketose-isomerase, EC 5.3.1.5
   D-Glucose <-> D-Fructose  (cytosol)
   Genes: 47715_._148_._peg_._1116 or 47715_._148_._peg_._1175

142. Maltodextrin glucosidase (maltoheptaose)
   H2O + Maltoheptaose <-> D-Glucose + Maltohexaose  (cytosol)
   Genes: 47715_._148_._peg_._2201

143. beta-glucosidase (methyl-alpha-D-glucoside), EC 3.2.1.21
   H2O + alpha-Methyl-D-glucoside <-> D-Glucose + Methanol  (cytosol)
   Genes: 47715_._148_._peg_._1533 or 47715_._148_._peg_._2264

144. beta-glucosidase, EC 3.2.1.21
   H2O + beta-Methylglucoside <-> D-Glucose + Methanol  (cytosol)
   Genes: 47715_._148_._peg_._1533 or 47715_._148_._peg_._2264

145. Gal-beta1->3GalNAc-beta1->4Gal-beta1->4Glc-beta1->1'Cer galactohydrolase, EC 3.2.1.23
   H2O + GA1 <-> Galactose + GA2  (cytosol)
   Genes: 47715_._148_._peg_._883

146. rxn06752, EC 3.2.1.18
   H2O + GM2 <-> Neu5Ac + GA2  (cytosol)
   Genes: 47715_._148_._peg_._1533 or 47715_._148_._peg_._2264

147. rxn06394, EC 3.2.1.18
   Neu5Ac + LacCer <-> H2O + GM3  (cytosol)
   Genes: 47715_._148_._peg_._1533 or 47715_._148_._peg_._2264

148. rxn03467, EC 3.2.1.18
   H2O + GT1b <-> Neu5Ac + GD1b  (cytosol)
   Genes: 47715_._148_._peg_._1533 or 47715_._148_._peg_._2264

149. rxn06760, EC 3.2.1.18
   Neu5Ac + GM1 <-> H2O + GD1a  (cytosol)
   Genes: 47715_._148_._peg_._1533 or 47715_._148_._peg_._2264

150. rxn03185, EC 2.4.99.8
   CMP-N-acetylneuraminate + GD1a <-> CMP + H+ + GT1b  (cytosol)
   Genes: 47715_._148_._peg_._1407

151. rxn06759, EC 2.4.99.8
   CMP-N-acetylneuraminate + GM1 <-> CMP + H+ + GD1b  (cytosol)
   Genes: 47715_._148_._peg_._1407

152. ATP:nucleoside-phosphate phosphotransferase, EC 2.7.4.4
   ATP + Nucleoside phosphate <-> ADP + NDP  (cytosol)
   Genes: 47715_._148_._peg_._1413